Nitrogen metabolism in Escherichia coli KTE224
Subsystem of AGORA2 Escherichia coli KTE224, a genome-scale metabolic model of Escherichia coli KTE224, version 2.01. It holds 4 reactions and 4 genes.

- Water + Nicotinamide adenine dinucleotide + Ammonium ⇌ 2 proton + Hydroxylamine + Nicotinamide adenine dinucleotide - reduced in the cytosol. NADH:hydroxylamine oxidoreductase, encoded by A17M_RS15595 or WP_000458845.1.
- Nicotinamide adenine dinucleotide - reduced + 2 Nitric oxide + 2 O2 → proton + Nicotinamide adenine dinucleotide + 2 Nitrate in the cytosol. nitric oxide dioxygenase (EC 1.14.12.17), encoded by 1181770.3.2788_88.peg.
- Nicotinamide adenine dinucleotide phosphate - reduced + 2 Nitric oxide + 2 O2 → proton + Nicotinamide adenine dinucleotide phosphate + 2 Nitrate in the cytosol. nitric oxide dioxygenase (EC 1.14.12.17), encoded by 1181770.3.2788_88.peg.
- Water + 2 proton + (-)-Ureidoglycolate → Carbon dioxide + glyoxylate + 2 Ammonium in the cytosol. Ureidoglycolate hydrolase (EC 3.5.3.19), encoded by A17M_RS17585.